Transport, Inner Membrane in an organism or community that the file does not name (part 2 of 2)
Subsystem of A3R06 (sirno/niche_expansion_data), a genome-scale metabolic model of an organism or community that the file does not name. It holds 184 reactions and 138 genes.
The model file names no subsystems; reactions are grouped by the subsystem or pathway that their identifiers have in BiGG, VMH, KEGG or MetaCyc, so a group may be only a fragment of its pathway.

100. Manganese (Mn+2) transport in via proton symport (periplasm) (MNt2pp)
   H+ [periplasm] + Mn2+ [periplasm] -> H+ [cytosol] + Mn2+ [cytosol]
   Genes: SEED_fig_6666666_289160_peg_725

101. Methanesulfonate transport via ABC system (periplasm) (MSO3abcpp)
   ATP [cytosol] + H2O [cytosol] + Methanesulfonate [periplasm] -> ADP [cytosol] + H+ [cytosol] + Methanesulfonate [cytosol] + Phosphate [cytosol]
   Genes: SEED_fig_6666666_289160_peg_1486 or SEED_fig_6666666_289160_peg_2067 or SEED_fig_6666666_289160_peg_3615 or SEED_fig_6666666_289160_peg_597 or SEED_fig_6666666_289160_peg_598

102. Nitrogen exchange, diffusion (periplasm) (N2trpp)
   Nitrogen [periplasm] <-> Nitrogen [cytosol]

103. Nickel transport out via antiport (periplasm) (NI2t4pp)
   Nickel [cytosol] + H+ [periplasm] + Potassium [periplasm] -> H+ [cytosol] + Potassium [cytosol] + Nickel [periplasm]
   Genes: SEED_fig_6666666_289160_peg_109

104. Nitrate transport via ABC system (periplasm) (NO3abcpp), EC 3.6.3.26
   ATP [cytosol] + H2O [cytosol] + Nitrate [periplasm] -> ADP [cytosol] + H+ [cytosol] + Nitrate [cytosol] + Phosphate [cytosol]
   Genes: SEED_fig_6666666_289160_peg_598

105. Ornithine transport via ABC system (periplasm) (ORNabcpp), EC 3.6.3.21
   ATP [cytosol] + H2O [cytosol] + Ornithine [periplasm] -> ADP [cytosol] + H+ [cytosol] + Ornithine [cytosol] + Phosphate [cytosol]
   Genes: (SEED_fig_6666666_289160_peg_908 and SEED_fig_6666666_289160_peg_911) or (SEED_fig_6666666_289160_peg_909 and SEED_fig_6666666_289160_peg_911) or (SEED_fig_6666666_289160_peg_908 and SEED_fig_6666666_289160_peg_909 and SEED_fig_6666666_289160_peg_911)

106. Oxalate:Formate antiporter (periplasm) (OXFOt4pp)
   Formate [cytosol] + Oxalate [periplasm] <-> Oxalate [cytosol] + Formate [periplasm]
   Genes: SEED_fig_6666666_289160_peg_2936

107. Phosphatidate transport via ABC system (n-C12:0, periplasm) (PA120abcpp)
   ATP [cytosol] + H2O [cytosol] + 1,2-didodecanoyl-sn-glycerol 3-phosphate [cytosol] -> ADP [cytosol] + H+ [cytosol] + Phosphate [cytosol] + 1,2-didodecanoyl-sn-glycerol 3-phosphate [periplasm]
   Genes: SEED_fig_6666666_289160_peg_1107 or SEED_fig_6666666_289160_peg_4247

108. Phosphatidate transport via ABC system (n-C14:0, periplasm) (PA140abcpp)
   ATP [cytosol] + H2O [cytosol] + 1,2-ditetradecanoyl-sn-glycerol 3-phosphate [cytosol] -> ADP [cytosol] + H+ [cytosol] + Phosphate [cytosol] + 1,2-ditetradecanoyl-sn-glycerol 3-phosphate [periplasm]
   Genes: SEED_fig_6666666_289160_peg_1107 or SEED_fig_6666666_289160_peg_4247

109. Phosphatidate transport via ABC system (n-C14:1, periplasm) (PA141abcpp)
   ATP [cytosol] + H2O [cytosol] + 1,2-ditetradec-7-enoyl-sn-glycerol 3-phosphate [cytosol] -> ADP [cytosol] + H+ [cytosol] + Phosphate [cytosol] + 1,2-ditetradec-7-enoyl-sn-glycerol 3-phosphate [periplasm]
   Genes: SEED_fig_6666666_289160_peg_1107 or SEED_fig_6666666_289160_peg_4247

110. Phosphatidate transport via ABC system (n-C16:0, periplasm) (PA160abcpp)
   ATP [cytosol] + H2O [cytosol] + 1,2-dihexadecanoyl-sn-glycerol 3-phosphate [cytosol] -> ADP [cytosol] + H+ [cytosol] + Phosphate [cytosol] + 1,2-dihexadecanoyl-sn-glycerol 3-phosphate [periplasm]
   Genes: SEED_fig_6666666_289160_peg_1107 or SEED_fig_6666666_289160_peg_4247

111. Phosphatidate transport via ABC system (n-C16:1, periplasm) (PA161abcpp)
   ATP [cytosol] + H2O [cytosol] + 1,2-dihexadec-9-enoyl-sn-glycerol 3-phosphate [cytosol] -> ADP [cytosol] + H+ [cytosol] + Phosphate [cytosol] + 1,2-dihexadec-9-enoyl-sn-glycerol 3-phosphate [periplasm]
   Genes: SEED_fig_6666666_289160_peg_1107 or SEED_fig_6666666_289160_peg_4247

112. Phosphatidate transport via ABC system (n-C18:0, periplasm) (PA180abcpp)
   ATP [cytosol] + H2O [cytosol] + 1,2-dioctadecanoyl-sn-glycerol 3-phosphate [cytosol] -> ADP [cytosol] + H+ [cytosol] + Phosphate [cytosol] + 1,2-dioctadecanoyl-sn-glycerol 3-phosphate [periplasm]
   Genes: SEED_fig_6666666_289160_peg_1107 or SEED_fig_6666666_289160_peg_4247

113. Phosphatidate transport via ABC system (n-C18:1, periplasm) (PA181abcpp)
   ATP [cytosol] + H2O [cytosol] + 1,2-dioctadec-11-enoyl-sn-glycerol 3-phosphate [cytosol] -> ADP [cytosol] + H+ [cytosol] + Phosphate [cytosol] + 1,2-dioctadec-11-enoyl-sn-glycerol 3-phosphate [periplasm]
   Genes: SEED_fig_6666666_289160_peg_1107 or SEED_fig_6666666_289160_peg_4247

114. Phenylacetic acid transport via sodium symport MSF (PACt3)
   Sodium [periplasm] + Phenylacetic acid [periplasm] <-> Sodium [cytosol] + Phenylacetic acid [cytosol]

115. Phosphatidylethanolamine transport via ABC system (n-C12:0, periplasm) (PE120abcpp)
   ATP [cytosol] + H2O [cytosol] + Phosphatidylethanolamine (didodecanoyl, n-C12:0) [cytosol] -> ADP [cytosol] + H+ [cytosol] + Phosphate [cytosol] + Phosphatidylethanolamine (didodecanoyl, n-C12:0) [periplasm]
   Genes: SEED_fig_6666666_289160_peg_1107 or SEED_fig_6666666_289160_peg_4247

116. Phosphatidylethanolamine transport via ABC system (n-C14:0, periplasm) (PE140abcpp)
   ATP [cytosol] + H2O [cytosol] + Phosphatidylethanolamine (ditetradecanoyl, n-C14:0) [cytosol] -> ADP [cytosol] + H+ [cytosol] + Phosphate [cytosol] + Phosphatidylethanolamine (ditetradecanoyl, n-C14:0) [periplasm]
   Genes: SEED_fig_6666666_289160_peg_1107 or SEED_fig_6666666_289160_peg_4247

117. Phosphatidylethanolamine transport via ABC system (n-C14:1, periplasm) (PE141abcpp)
   ATP [cytosol] + H2O [cytosol] + Phosphatidylethanolamine (ditetradec-7-enoyl, n-C14:1) [cytosol] -> ADP [cytosol] + H+ [cytosol] + Phosphate [cytosol] + Phosphatidylethanolamine (ditetradec-7-enoyl, n-C14:1) [periplasm]
   Genes: SEED_fig_6666666_289160_peg_1107 or SEED_fig_6666666_289160_peg_4247

118. Phosphatidylethanolamine transport via ABC system (n-C16:0, periplasm) (PE160abcpp)
   ATP [cytosol] + H2O [cytosol] + Phosphatidylethanolamine (dihexadecanoyl, n-C16:0) [cytosol] -> ADP [cytosol] + H+ [cytosol] + Phosphate [cytosol] + Phosphatidylethanolamine (dihexadecanoyl, n-C16:0) [periplasm]
   Genes: SEED_fig_6666666_289160_peg_1107 or SEED_fig_6666666_289160_peg_4247

119. Phosphatidylethanolamine transport via ABC system (n-C16:1, periplasm) (PE161abcpp)
   ATP [cytosol] + H2O [cytosol] + Phosphatidylethanolamine (dihexadec-9enoyl, n-C16:1) [cytosol] -> ADP [cytosol] + H+ [cytosol] + Phosphate [cytosol] + Phosphatidylethanolamine (dihexadec-9enoyl, n-C16:1) [periplasm]
   Genes: SEED_fig_6666666_289160_peg_1107 or SEED_fig_6666666_289160_peg_4247

120. Phosphatidylethanolamine transport via ABC system (n-C18:0, periplasm) (PE180abcpp)
   ATP [cytosol] + H2O [cytosol] + Phosphatidylethanolamine (dioctadecanoyl, n-C18:0) [cytosol] -> ADP [cytosol] + H+ [cytosol] + Phosphate [cytosol] + Phosphatidylethanolamine (dioctadecanoyl, n-C18:0) [periplasm]
   Genes: SEED_fig_6666666_289160_peg_1107 or SEED_fig_6666666_289160_peg_4247

121. Phosphatidylethanolamine transport via ABC system (n-C18:1, periplasm) (PE181abcpp)
   ATP [cytosol] + H2O [cytosol] + Phosphatidylethanolamine (dioctadec-11-enoyl, n-C18:1) [cytosol] -> ADP [cytosol] + H+ [cytosol] + Phosphate [cytosol] + Phosphatidylethanolamine (dioctadec-11-enoyl, n-C18:1) [periplasm]
   Genes: SEED_fig_6666666_289160_peg_1107 or SEED_fig_6666666_289160_peg_4247

122. Phosphatidylglycerol transport via ABC system (n-C12:0, periplasm) (PG120abcpp)
   ATP [cytosol] + H2O [cytosol] + Phosphatidylglycerol (didodecanoyl, n-C12:0) [cytosol] -> ADP [cytosol] + H+ [cytosol] + Phosphate [cytosol] + Phosphatidylglycerol (didodecanoyl, n-C12:0) [periplasm]
   Genes: SEED_fig_6666666_289160_peg_1107 or SEED_fig_6666666_289160_peg_4247

123. Phosphatidylglycerol transport via ABC system (n-C14:0, periplasm) (PG140abcpp)
   ATP [cytosol] + H2O [cytosol] + Phosphatidylglycerol (ditetradecanoyl, n-C14:0) [cytosol] -> ADP [cytosol] + H+ [cytosol] + Phosphate [cytosol] + Phosphatidylglycerol (ditetradecanoyl, n-C14:0) [periplasm]
   Genes: SEED_fig_6666666_289160_peg_1107 or SEED_fig_6666666_289160_peg_4247

124. Phosphatidylglycerol transport via ABC system (n-C14:1, periplasm) (PG141abcpp)
   ATP [cytosol] + H2O [cytosol] + Phosphatidylglycerol (ditetradec-7-enoyl, n-C14:1) [cytosol] -> ADP [cytosol] + H+ [cytosol] + Phosphate [cytosol] + Phosphatidylglycerol (ditetradec-7-enoyl, n-C14:1) [periplasm]
   Genes: SEED_fig_6666666_289160_peg_1107 or SEED_fig_6666666_289160_peg_4247

125. Phosphatidylglycerol transport via ABC system (n-C16:0, periplasm) (PG160abcpp)
   ATP [cytosol] + H2O [cytosol] + Phosphatidylglycerol (dihexadecanoyl, n-C16:0) [cytosol] -> ADP [cytosol] + H+ [cytosol] + Phosphate [cytosol] + Phosphatidylglycerol (dihexadecanoyl, n-C16:0) [periplasm]
   Genes: SEED_fig_6666666_289160_peg_1107 or SEED_fig_6666666_289160_peg_4247

126. Phosphatidylglycerol transport via ABC system (n-C16:1, periplasm) (PG161abcpp)
   ATP [cytosol] + H2O [cytosol] + Phosphatidylglycerol (dihexadec-9-enoyl, n-C16:1) [cytosol] -> ADP [cytosol] + H+ [cytosol] + Phosphate [cytosol] + Phosphatidylglycerol (dihexadec-9-enoyl, n-C16:1) [periplasm]
   Genes: SEED_fig_6666666_289160_peg_1107 or SEED_fig_6666666_289160_peg_4247

127. Phosphatidylglycerol transport via ABC system (n-C18:0, periplasm) (PG180abcpp)
   ATP [cytosol] + H2O [cytosol] + Phosphatidylglycerol (dioctadecanoyl, n-C18:0) [cytosol] -> ADP [cytosol] + H+ [cytosol] + Phosphate [cytosol] + Phosphatidylglycerol (dioctadecanoyl, n-C18:0) [periplasm]
   Genes: SEED_fig_6666666_289160_peg_1107 or SEED_fig_6666666_289160_peg_4247

128. Phosphatidylglycerol transport via ABC system (n-C18:1, periplasm) (PG181abcpp)
   ATP [cytosol] + H2O [cytosol] + Phosphatidylglycerol (dioctadec-11-enoyl, n-C18:1) [cytosol] -> ADP [cytosol] + H+ [cytosol] + Phosphate [cytosol] + Phosphatidylglycerol (dioctadec-11-enoyl, n-C18:1) [periplasm]
   Genes: SEED_fig_6666666_289160_peg_1107 or SEED_fig_6666666_289160_peg_4247

129. Phosphatidylglycerophosphate transport via ABC system (n-C12:0, periplasm) (PGP120abcpp)
   ATP [cytosol] + H2O [cytosol] + Phosphatidylglycerophosphate (didodecanoyl, n-C12:0) [cytosol] -> ADP [cytosol] + H+ [cytosol] + Phosphate [cytosol] + Phosphatidylglycerophosphate (didodecanoyl, n-C12:0) [periplasm]
   Genes: SEED_fig_6666666_289160_peg_1107 or SEED_fig_6666666_289160_peg_4247

130. Phosphatidylglycerophosphate transport via ABC system (n-C14:0, periplasm) (PGP140abcpp)
   ATP [cytosol] + H2O [cytosol] + Phosphatidylglycerophosphate (ditetradecanoyl, n-C14:0) [cytosol] -> ADP [cytosol] + H+ [cytosol] + Phosphate [cytosol] + Phosphatidylglycerophosphate (ditetradecanoyl, n-C14:0) [periplasm]
   Genes: SEED_fig_6666666_289160_peg_1107 or SEED_fig_6666666_289160_peg_4247

131. Phosphatidylglycerophosphate transport via ABC system (n-C14:1, periplasm) (PGP141abcpp)
   ATP [cytosol] + H2O [cytosol] + Phosphatidylglycerophosphate (ditetradec-7-enoyl, n-C14:1) [cytosol] -> ADP [cytosol] + H+ [cytosol] + Phosphate [cytosol] + Phosphatidylglycerophosphate (ditetradec-7-enoyl, n-C14:1) [periplasm]
   Genes: SEED_fig_6666666_289160_peg_1107 or SEED_fig_6666666_289160_peg_4247

132. Phosphatidylglycerophosphate transport via ABC system (n-C16:0, periplasm) (PGP160abcpp)
   ATP [cytosol] + H2O [cytosol] + Phosphatidylglycerophosphate (dihexadecanoyl, n-C16:0) [cytosol] -> ADP [cytosol] + H+ [cytosol] + Phosphate [cytosol] + Phosphatidylglycerophosphate (dihexadecanoyl, n-C16:0) [periplasm]
   Genes: SEED_fig_6666666_289160_peg_1107 or SEED_fig_6666666_289160_peg_4247

133. Phosphatidylglycerophosphate transport via ABC system (n-C16:1, periplasm) (PGP161abcpp)
   ATP [cytosol] + H2O [cytosol] + Phosphatidylglycerophosphate (dihexadec-9-enoyl, n-C16:1) [cytosol] -> ADP [cytosol] + H+ [cytosol] + Phosphate [cytosol] + Phosphatidylglycerophosphate (dihexadec-9-enoyl, n-C16:1) [periplasm]
   Genes: SEED_fig_6666666_289160_peg_1107 or SEED_fig_6666666_289160_peg_4247

134. Phosphatidylglycerophosphate transport via ABC system (n-C18:0, periplasm) (PGP180abcpp)
   ATP [cytosol] + H2O [cytosol] + Phosphatidylglycerophosphate (dioctadecanoyl, n-C18:0) [cytosol] -> ADP [cytosol] + H+ [cytosol] + Phosphate [cytosol] + Phosphatidylglycerophosphate (dioctadecanoyl, n-C18:0) [periplasm]
   Genes: SEED_fig_6666666_289160_peg_1107 or SEED_fig_6666666_289160_peg_4247

135. Phosphatidylglycerophosphate transport via ABC system (n-C18:1, periplasm) (PGP181abcpp)
   ATP [cytosol] + H2O [cytosol] + Phosphatidylglycerophosphate (dioctadec-11-enoyl, n-C18:1) [cytosol] -> ADP [cytosol] + H+ [cytosol] + Phosphate [cytosol] + Phosphatidylglycerophosphate (dioctadec-11-enoyl, n-C18:1) [periplasm]
   Genes: SEED_fig_6666666_289160_peg_1107 or SEED_fig_6666666_289160_peg_4247

136. Protoheme transport via ABC system (periplasm) (PHEMEabcpp), EC 3.6.3.41
   ATP [cytosol] + H2O [cytosol] + Protoheme [cytosol] -> ADP [cytosol] + H+ [cytosol] + Phosphate [cytosol] + Protoheme [periplasm]
   Genes: (SEED_fig_6666666_289160_peg_1848 and SEED_fig_6666666_289160_peg_1980) or (SEED_fig_6666666_289160_peg_1978 and SEED_fig_6666666_289160_peg_1979) or (SEED_fig_6666666_289160_peg_1978 and SEED_fig_6666666_289160_peg_1980) or (SEED_fig_6666666_289160_peg_1848 and SEED_fig_6666666_289160_peg_1978 and SEED_fig_6666666_289160_peg_1980) or (SEED_fig_6666666_289160_peg_1978 and SEED_fig_6666666_289160_peg_1979 and SEED_fig_6666666_289160_peg_1980) or (SEED_fig_6666666_289160_peg_1985 and SEED_fig_6666666_289160_peg_1986 and SEED_fig_6666666_289160_peg_292)

137. L-phenylalanine reversible transport via proton symport (periplasm) (PHEt2rpp)
   H+ [periplasm] + L-Phenylalanine [periplasm] <-> H+ [cytosol] + L-Phenylalanine [cytosol]
   Genes: SEED_fig_6666666_289160_peg_750

138. Phosphate transport in via three Na+ symporter (periplasm) (PIt7ipp)
   3 Sodium [periplasm] + Phosphate [periplasm] -> 3 Sodium [cytosol] + Phosphate [cytosol]
   Genes: SEED_fig_6666666_289160_peg_2151

139. H+/Propionate symporter (periplasm) (PPAt2pp)
   H+ [periplasm] + Propionate (n-C3:0) [periplasm] -> H+ [cytosol] + Propionate (n-C3:0) [cytosol]
   Genes: SEED_fig_6666666_289160_peg_2375

140. Na+/Propionate symporter (periplasm) (PPAt4pp)
   Sodium [periplasm] + Propionate (n-C3:0) [periplasm] -> Sodium [cytosol] + Propionate (n-C3:0) [cytosol]
   Genes: SEED_fig_6666666_289160_peg_2375

141. L-proline transport via ABC system (periplasm) (PROabcpp)
   ATP [cytosol] + H2O [cytosol] + L-Proline [periplasm] -> ADP [cytosol] + H+ [cytosol] + Phosphate [cytosol] + L-Proline [cytosol]
   Genes: SEED_fig_6666666_289160_peg_1748 or SEED_fig_6666666_289160_peg_598 or (SEED_fig_6666666_289160_peg_3063 and SEED_fig_6666666_289160_peg_3087 and SEED_fig_6666666_289160_peg_3088 and SEED_fig_6666666_289160_peg_3089) or (SEED_fig_6666666_289160_peg_1660 and SEED_fig_6666666_289160_peg_1661 and SEED_fig_6666666_289160_peg_1662 and SEED_fig_6666666_289160_peg_1663 and SEED_fig_6666666_289160_peg_1664)

142. L-proline reversible transport via proton symport (periplasm) (PROt2rpp)
   H+ [periplasm] + L-Proline [periplasm] <-> H+ [cytosol] + L-Proline [cytosol]

143. L-Prolinylglycine (Pro-Gly) transport via ABC system (periplasm) (PROGLYabcpp)
   ATP [cytosol] + H2O [cytosol] + L-Prolinylglycine [periplasm] -> ADP [cytosol] + H+ [cytosol] + Phosphate [cytosol] + L-Prolinylglycine [cytosol]
   Genes: (SEED_fig_6666666_289160_peg_2261 and SEED_fig_6666666_289160_peg_2262 and SEED_fig_6666666_289160_peg_253 and SEED_fig_6666666_289160_peg_3806) or (SEED_fig_6666666_289160_peg_2262 and SEED_fig_6666666_289160_peg_253 and SEED_fig_6666666_289160_peg_3806 and SEED_fig_6666666_289160_peg_4239) or (SEED_fig_6666666_289160_peg_252 and SEED_fig_6666666_289160_peg_253 and SEED_fig_6666666_289160_peg_3806 and SEED_fig_6666666_289160_peg_4239) or (SEED_fig_6666666_289160_peg_2262 and SEED_fig_6666666_289160_peg_253 and SEED_fig_6666666_289160_peg_3806 and SEED_fig_6666666_289160_peg_4238 and SEED_fig_6666666_289160_peg_4239)

144. Putrescine transport via ABC system (periplasm) (PTRCabcpp), EC 3.6.3.31
   ATP [cytosol] + H2O [cytosol] + Putrescine [periplasm] -> ADP [cytosol] + H+ [cytosol] + Phosphate [cytosol] + Putrescine [cytosol]
   Genes: SEED_fig_6666666_289160_peg_2159 or SEED_fig_6666666_289160_peg_3747 or (SEED_fig_6666666_289160_peg_3745 and SEED_fig_6666666_289160_peg_3746 and SEED_fig_6666666_289160_peg_3747 and SEED_fig_6666666_289160_peg_3748) or (SEED_fig_6666666_289160_peg_3745 and SEED_fig_6666666_289160_peg_4147 and SEED_fig_6666666_289160_peg_4148 and SEED_fig_6666666_289160_peg_4149) or (SEED_fig_6666666_289160_peg_3745 and SEED_fig_6666666_289160_peg_4147 and SEED_fig_6666666_289160_peg_4148 and SEED_fig_6666666_289160_peg_4151) or (SEED_fig_6666666_289160_peg_4146 and SEED_fig_6666666_289160_peg_4147 and SEED_fig_6666666_289160_peg_4148 and SEED_fig_6666666_289160_peg_4149) or (SEED_fig_6666666_289160_peg_4152 and SEED_fig_6666666_289160_peg_4153 and SEED_fig_6666666_289160_peg_4154 and SEED_fig_6666666_289160_peg_4155)

145. P XYLtpp (P_XYLtpp)
   P-methyltoluene [periplasm] <-> P-methyltoluene [cytosol]

146. Pyruvate transport via sodium symport (PYRt4pp)
   Sodium [periplasm] + Pyruvate [periplasm] -> Sodium [cytosol] + Pyruvate [cytosol]
   Genes: SEED_fig_6666666_289160_peg_2375

147. D-ribose transport via ABC system (periplasm) (RIBabcpp), EC 3.6.3.17
   ATP [cytosol] + H2O [cytosol] + D-Ribose [periplasm] -> ADP [cytosol] + H+ [cytosol] + Phosphate [cytosol] + D-Ribose [cytosol]
   Genes: SEED_fig_6666666_289160_peg_2405 or SEED_fig_6666666_289160_peg_2626 or SEED_fig_6666666_289160_peg_2762 or SEED_fig_6666666_289160_peg_860 or SEED_fig_6666666_289160_peg_944 or (SEED_fig_6666666_289160_peg_2404 and SEED_fig_6666666_289160_peg_2405) or (SEED_fig_6666666_289160_peg_2405 and SEED_fig_6666666_289160_peg_2624) or (SEED_fig_6666666_289160_peg_2405 and SEED_fig_6666666_289160_peg_861) or (SEED_fig_6666666_289160_peg_2405 and SEED_fig_6666666_289160_peg_2624 and SEED_fig_6666666_289160_peg_2625) or (SEED_fig_6666666_289160_peg_2405 and SEED_fig_6666666_289160_peg_2624 and SEED_fig_6666666_289160_peg_813)

148. Salmochelin S4 transport via ABC system periplasm (SALCHS4abcpp)
   ATP [cytosol] + H2O [cytosol] + Salmochelin-S4 [cytosol] -> ADP [cytosol] + H+ [cytosol] + Phosphate [cytosol] + Salmochelin-S4 [periplasm]
   Genes: SEED_fig_6666666_289160_peg_3562

149. Salicin transport via PEPPyr  periplasm (SALCptspp)
   Phosphoenolpyruvate [cytosol] + Salicin [periplasm] -> Pyruvate [cytosol] + Salicin 6-phosphate [cytosol]
   Genes: SEED_fig_6666666_289160_peg_122

150. Sulfite transport via ABC system (periplasm) (SO3abcpp)
   ATP [cytosol] + H2O [cytosol] + Sulfite [periplasm] -> ADP [cytosol] + H+ [cytosol] + Phosphate [cytosol] + Sulfite [cytosol]
   Genes: SEED_fig_6666666_289160_peg_3178

151. Sucrose transport via PEP:Pyr  (periplasm) (SUCptspp)
   Phosphoenolpyruvate [cytosol] + Sucrose [periplasm] -> Pyruvate [cytosol] + Sucrose 6-phosphate [cytosol]
   Genes: SEED_fig_6666666_289160_peg_1167

152. D Tartrate facilitated transport periplasm (TARTRDtpp)
   D-tartrate [periplasm] <-> D-tartrate [cytosol]

153. Taurine transport via ABC system (periplasm) (TAURabcpp), EC 3.6.3.36
   ATP [cytosol] + H2O [cytosol] + Taurine [periplasm] -> ADP [cytosol] + H+ [cytosol] + Phosphate [cytosol] + Taurine [cytosol]
   Genes: SEED_fig_6666666_289160_peg_1486 or SEED_fig_6666666_289160_peg_3615 or SEED_fig_6666666_289160_peg_597 or SEED_fig_6666666_289160_peg_598 or (SEED_fig_6666666_289160_peg_1486 and SEED_fig_6666666_289160_peg_597)

154. Thiamine transport via ABC system (periplasm) (THMabcpp)
   ATP [cytosol] + H2O [cytosol] + Thiamin [periplasm] -> ADP [cytosol] + H+ [cytosol] + Phosphate [cytosol] + Thiamin [cytosol]
   Genes: SEED_fig_6666666_289160_peg_3953 and SEED_fig_6666666_289160_peg_3954 and SEED_fig_6666666_289160_peg_3955

155. Trehalose transport via PEP:Pyr PTS (periplasm) (TREptspp), EC 2.7.1.69
   Phosphoenolpyruvate [cytosol] + Trehalose [periplasm] -> Pyruvate [cytosol] + Alpha,alpha'-Trehalose 6-phosphate [cytosol]
   Genes: SEED_fig_6666666_289160_peg_1167

156. L-tryptophan reversible transport via proton symport (periplasm) (TRPt2rpp)
   H+ [periplasm] + L-Tryptophan [periplasm] <-> H+ [cytosol] + L-Tryptophan [cytosol]
   Genes: SEED_fig_6666666_289160_peg_750

157. L-tyrosine reversible transport via proton symport (periplasm) (TYRt2rpp)
   H+ [periplasm] + L-Tyrosine [periplasm] <-> H+ [cytosol] + L-Tyrosine [cytosol]
   Genes: SEED_fig_6666666_289160_peg_750

158. UHBZ1t LPAREN pp RPAREN (UHBZ1t_pp)
   H+ [periplasm] + 4-Hydroxybenzoate [periplasm] <-> 4-Hydroxybenzoate [cytosol] + H+ [cytosol]

159. L-valine transport via ABC system (periplasm) (VALabcpp)
   ATP [cytosol] + H2O [cytosol] + L-Valine [periplasm] -> ADP [cytosol] + H+ [cytosol] + Phosphate [cytosol] + L-Valine [cytosol]
   Genes: (SEED_fig_6666666_289160_peg_1467 and SEED_fig_6666666_289160_peg_1468) or (SEED_fig_6666666_289160_peg_1467 and SEED_fig_6666666_289160_peg_2854) or (SEED_fig_6666666_289160_peg_1468 and SEED_fig_6666666_289160_peg_1662) or (SEED_fig_6666666_289160_peg_4326 and SEED_fig_6666666_289160_peg_4332) or (SEED_fig_6666666_289160_peg_1467 and SEED_fig_6666666_289160_peg_1468 and SEED_fig_6666666_289160_peg_1470) or (SEED_fig_6666666_289160_peg_1467 and SEED_fig_6666666_289160_peg_1470 and SEED_fig_6666666_289160_peg_4330) or (SEED_fig_6666666_289160_peg_1468 and SEED_fig_6666666_289160_peg_1470 and SEED_fig_6666666_289160_peg_1662) or (SEED_fig_6666666_289160_peg_1468 and SEED_fig_6666666_289160_peg_1662 and SEED_fig_6666666_289160_peg_2853 and SEED_fig_6666666_289160_peg_4330) or (SEED_fig_6666666_289160_peg_3063 and SEED_fig_6666666_289160_peg_3087 and SEED_fig_6666666_289160_peg_3088 and SEED_fig_6666666_289160_peg_3089)

160. Vanillateproton symport transport (VANKpp)
   H+ [periplasm] + Vanillate [periplasm] <-> H+ [cytosol] + Vanillate [cytosol]

161. D-xylose transport via ABC system (periplasm) (XYLabcpp)
   ATP [cytosol] + H2O [cytosol] + D-Xylose [periplasm] -> ADP [cytosol] + H+ [cytosol] + Phosphate [cytosol] + D-Xylose [cytosol]
   Genes: (SEED_fig_6666666_289160_peg_2363 and SEED_fig_6666666_289160_peg_3241) or (SEED_fig_6666666_289160_peg_3241 and SEED_fig_6666666_289160_peg_3242) or (SEED_fig_6666666_289160_peg_2363 and SEED_fig_6666666_289160_peg_3241 and SEED_fig_6666666_289160_peg_3242)

162. Zinc transport out via antiport (periplasm) (ZN2t4pp)
   Zinc [cytosol] + H+ [periplasm] + Potassium [periplasm] -> H+ [cytosol] + Potassium [cytosol] + Zinc [periplasm]
   Genes: SEED_fig_6666666_289160_peg_109

163. L-arabinose transport via ABC system (periplasm) (ARBabcpp), EC 3.6.3.17
   ATP [cytosol] + H2O [cytosol] + L-Arabinose [periplasm] -> ADP [cytosol] + L-Arabinose [cytosol] + H+ [cytosol] + Phosphate [cytosol]
   Genes: SEED_fig_6666666_289160_peg_2762 or SEED_fig_6666666_289160_peg_814 or SEED_fig_6666666_289160_peg_860

164. L-arabinose transport via proton antiport (periplasm) (ARBt3ipp)
   L-Arabinose [cytosol] + H+ [periplasm] -> H+ [cytosol] + L-Arabinose [periplasm]
   Genes: SEED_fig_6666666_289160_peg_1410

165. L-arginine transport via ABC system (periplasm) (ARGabcpp), EC 3.6.3.21
   ATP [cytosol] + H2O [cytosol] + L-Arginine [periplasm] -> ADP [cytosol] + L-Arginine [cytosol] + H+ [cytosol] + Phosphate [cytosol]
   Genes: SEED_fig_6666666_289160_peg_2730 or SEED_fig_6666666_289160_peg_909 or (SEED_fig_6666666_289160_peg_3615 and SEED_fig_6666666_289160_peg_909) or (SEED_fig_6666666_289160_peg_3615 and SEED_fig_6666666_289160_peg_910) or (SEED_fig_6666666_289160_peg_908 and SEED_fig_6666666_289160_peg_911) or (SEED_fig_6666666_289160_peg_909 and SEED_fig_6666666_289160_peg_911) or (SEED_fig_6666666_289160_peg_908 and SEED_fig_6666666_289160_peg_909 and SEED_fig_6666666_289160_peg_911) or (SEED_fig_6666666_289160_peg_3063 and SEED_fig_6666666_289160_peg_3087 and SEED_fig_6666666_289160_peg_3088 and SEED_fig_6666666_289160_peg_3089)

166. L-arginine transport out via proton antiport (cytoplasm to periplasm) (ARGt3pp)
   L-Arginine [cytosol] + H+ [periplasm] -> H+ [cytosol] + L-Arginine [periplasm]
   Genes: SEED_fig_6666666_289160_peg_1214

167. Arsenate reversible transport via symport (periplasm) (ASO4rt2rpp)
   H+ [periplasm] + Arsenate [periplasm] <-> Arsenate [cytosol] + H+ [cytosol]

168. Arsenate transporter via sodium antiport (periplasm) (ASO4t4pp)
   Arsenate [cytosol] + Sodium [periplasm] -> Sodium [cytosol] + Arsenate [periplasm]
   Genes: SEED_fig_6666666_289160_peg_3370

169. Chromate transport via ABC system (periplasm) (CRO4abcpp)
   ATP [cytosol] + H2O [cytosol] + Chromate [periplasm] -> ADP [cytosol] + H+ [cytosol] + Phosphate [cytosol] + Chromate [cytosol]
   Genes: SEED_fig_6666666_289160_peg_3178

170. Chromate transport out via proton antiport (cytoplasm to periplasm) (CRO4t3pp)
   H+ [periplasm] + Chromate [cytosol] -> H+ [cytosol] + Chromate [periplasm]
   Genes: SEED_fig_6666666_289160_peg_1529

171. L-cysteine uptake via ABC system (periplasm) (CYSabcpp), EC 3.6.3.21
   ATP [cytosol] + H2O [cytosol] + L-Cysteine [periplasm] -> ADP [cytosol] + L-Cysteine [cytosol] + H+ [cytosol] + Phosphate [cytosol]
   Genes: SEED_fig_6666666_289160_peg_3293 and SEED_fig_6666666_289160_peg_3294 and SEED_fig_6666666_289160_peg_3295

172. L-cysteine export via facilitated transport (CYStpp)
   L-Cysteine [cytosol] -> L-Cysteine [periplasm]
   Genes: SEED_fig_6666666_289160_peg_2344 or SEED_fig_6666666_289160_peg_2785

173. D-arabinose transport via ABC system (periplasm) (DARBabcpp)
   ATP [cytosol] + H2O [cytosol] + D Arabinose [periplasm] -> ADP [cytosol] + H+ [cytosol] + Phosphate [cytosol] + D Arabinose [cytosol]
   Genes: SEED_fig_6666666_289160_peg_2762 or SEED_fig_6666666_289160_peg_814

174. D-arabinose transport via proton antiport (periplasm) (DARBt3ipp)
   H+ [periplasm] + D Arabinose [cytosol] -> H+ [cytosol] + D Arabinose [periplasm]
   Genes: SEED_fig_6666666_289160_peg_1410 or SEED_fig_6666666_289160_peg_942

175. Glutathione export via ABC system (cytoplasm to periplasm) (GTHRDabc2pp)
   ATP [cytosol] + Reduced glutathione [cytosol] + H2O [cytosol] -> ADP [cytosol] + H+ [cytosol] + Phosphate [cytosol] + Reduced glutathione [periplasm]

176. Reduced glutathione via ABC system (periplasm) (GTHRDabcpp)
   ATP [cytosol] + H2O [cytosol] + Reduced glutathione [periplasm] -> ADP [cytosol] + Reduced glutathione [cytosol] + H+ [cytosol] + Phosphate [cytosol]
   Genes: (SEED_fig_6666666_289160_peg_351 and SEED_fig_6666666_289160_peg_3806 and SEED_fig_6666666_289160_peg_586) or (SEED_fig_6666666_289160_peg_351 and SEED_fig_6666666_289160_peg_4238 and SEED_fig_6666666_289160_peg_586) or (SEED_fig_6666666_289160_peg_2569 and SEED_fig_6666666_289160_peg_351 and SEED_fig_6666666_289160_peg_3806 and SEED_fig_6666666_289160_peg_586) or (SEED_fig_6666666_289160_peg_2572 and SEED_fig_6666666_289160_peg_351 and SEED_fig_6666666_289160_peg_4238 and SEED_fig_6666666_289160_peg_586) or (SEED_fig_6666666_289160_peg_351 and SEED_fig_6666666_289160_peg_3806 and SEED_fig_6666666_289160_peg_4238 and SEED_fig_6666666_289160_peg_586)

177. L-lysine transport via ABC system (periplasm) (LYSabcpp), EC 3.6.3.21
   ATP [cytosol] + H2O [cytosol] + L-Lysine [periplasm] -> ADP [cytosol] + H+ [cytosol] + L-Lysine [cytosol] + Phosphate [cytosol]
   Genes: SEED_fig_6666666_289160_peg_2730 or (SEED_fig_6666666_289160_peg_908 and SEED_fig_6666666_289160_peg_911) or (SEED_fig_6666666_289160_peg_909 and SEED_fig_6666666_289160_peg_911) or (SEED_fig_6666666_289160_peg_910 and SEED_fig_6666666_289160_peg_911) or (SEED_fig_6666666_289160_peg_1262 and SEED_fig_6666666_289160_peg_3035 and SEED_fig_6666666_289160_peg_910) or (SEED_fig_6666666_289160_peg_908 and SEED_fig_6666666_289160_peg_909 and SEED_fig_6666666_289160_peg_911)

178. L-lysine transport out via proton antiport (cytoplasm to periplasm) (LYSt3pp)
   L-Lysine [cytosol] + H+ [periplasm] -> H+ [cytosol] + L-Lysine [periplasm]
   Genes: SEED_fig_6666666_289160_peg_1214 or SEED_fig_6666666_289160_peg_3666

179. Melibiose transport in via symport (periplasm) (MELIBt2pp)
   H+ [periplasm] + Melibiose [periplasm] -> H+ [cytosol] + Melibiose [cytosol]

180. Melibiose transport in via antiport (periplasm) (MELIBt3ipp)
   Melibiose [cytosol] + H+ [periplasm] -> H+ [cytosol] + Melibiose [periplasm]
   Genes: SEED_fig_6666666_289160_peg_1410

181. Spermidine transport via ABC system (periplasm) (SPMDabcpp), EC 3.6.3.31
   ATP [cytosol] + H2O [cytosol] + Spermidine [periplasm] -> ADP [cytosol] + H+ [cytosol] + Phosphate [cytosol] + Spermidine [cytosol]
   Genes: SEED_fig_6666666_289160_peg_3747 or (SEED_fig_6666666_289160_peg_3745 and SEED_fig_6666666_289160_peg_3746 and SEED_fig_6666666_289160_peg_3747 and SEED_fig_6666666_289160_peg_3748) or (SEED_fig_6666666_289160_peg_4152 and SEED_fig_6666666_289160_peg_4153 and SEED_fig_6666666_289160_peg_4154 and SEED_fig_6666666_289160_peg_4155)

182. Spermidine transport out via proton antiport (periplasm) (SPMDt3pp)
   Spermidine [cytosol] + H+ [periplasm] -> H+ [cytosol] + Spermidine [periplasm]
   Genes: SEED_fig_6666666_289160_peg_1700

183. L-threonine transport via ABC system (periplasm) (THRabcpp)
   ATP [cytosol] + H2O [cytosol] + L-Threonine [periplasm] -> ADP [cytosol] + H+ [cytosol] + Phosphate [cytosol] + L-Threonine [cytosol]
   Genes: (SEED_fig_6666666_289160_peg_1467 and SEED_fig_6666666_289160_peg_1468) or (SEED_fig_6666666_289160_peg_1468 and SEED_fig_6666666_289160_peg_1662) or (SEED_fig_6666666_289160_peg_1467 and SEED_fig_6666666_289160_peg_1468 and SEED_fig_6666666_289160_peg_1470) or (SEED_fig_6666666_289160_peg_1467 and SEED_fig_6666666_289160_peg_1470 and SEED_fig_6666666_289160_peg_4330) or (SEED_fig_6666666_289160_peg_1468 and SEED_fig_6666666_289160_peg_1470 and SEED_fig_6666666_289160_peg_1662) or (SEED_fig_6666666_289160_peg_1468 and SEED_fig_6666666_289160_peg_1662 and SEED_fig_6666666_289160_peg_2853 and SEED_fig_6666666_289160_peg_4330)

184. L-threonine efflux transport via proton antiport (periplasm) (THRt2pp)
   L-Threonine [cytosol] + H+ [periplasm] -> H+ [cytosol] + L-Threonine [periplasm]
   Genes: SEED_fig_6666666_289160_peg_2124